One subsystem of AGORA2 Clostridium botulinum E1 str BoNT E Beluga, a genome-scale metabolic model of Clostridium botulinum E1 str BoNT E Beluga, version 2.01: 13 reactions and 20 genes.

- N-acetyl-D-glucosamine 6-phosphate(2-) <-> N-Acetyl-D-glucosamine 1-phosphate in the cytosol. Phosphoacetylglucosamine Mutase (EC 5.4.2.3), encoded by g.2143.peg.1923.
- N-Acetyl-D-glucosamine 1-phosphate + H+ + UTP -> Diphosphate + UDP-N-acetyl-alpha-D-glucosamine(2-) in the cytosol. UDP-N-Acetylglucosamine Diphosphorylase (EC 2.7.7.23), encoded by 536233.3.3502_5_4.peg.
- UDP-N-acetyl-alpha-D-glucosamine(2-) <-> UDP-N-acetyl-D-mannosamine in the cytosol. UDP-N-acetylglucosamine 2-epimerase (EC 5.1.3.14), encoded by g.2143.peg.2434 or g.2143.peg.1646 or g.2143.peg.2886.
- UDP-N-acetyl-D-mannosamine + Undecaprenyl diphospho N-acetyl-glucosamine <-> N-Acetyl-beta-D-mannosaminyl-1,4-N-acetyl-D- glucosaminyldiphosphoundecaprenol + H+ + UDP in the cytosol. beta-1,4-N-acetylmannosaminyltransferase (EC 2.4.1.187), encoded by g.2143.peg.641.
- H2O + UDP-N-acetyl-alpha-D-glucosamine(2-) <-> N-acetyl-D-mannosamine + H+ + UDP in the cytosol. UDP-N-acetyl-D-glucosamine 2-epimerase (Hydrolysis) (EC 3.2.1.183, 5.1.3.14, 5.1.3.7), encoded by g.2143.peg.2886 or g.2143.peg.2434 or g.2143.peg.1646.
- N-acetyl-D-mannosamine + H2O + Phosphoenolpyruvate -> N-acetylneuraminate + phosphate in the cytosol. N-acetylneuraminate synthase (EC 2.5.1.56, 4.1.3.19), encoded by g.2143.peg.2864.
- N-acetylneuraminate + CTP -> CMP-N-acetyl-beta-neuraminate(2-) + Diphosphate in the cytosol. CMP Sialic Acid Synthase (EC 2.7.7.43), encoded by g.2143.peg.1564 or g.2143.peg.2811 or g.2143.peg.2173.
- UDP-N-acetyl-alpha-D-glucosamine(2-) <-> UDP-N-acetyl-D-galactosamine(2-) in the cytosol. UDP-N-Acetylglucosamine 4-Epimerase (EC 5.1.3.7), encoded by g.2143.peg.2620 or g.2143.peg.1305 or g.2143.peg.1517.
- Phosphoenolpyruvate + UDP-N-acetyl-alpha-D-glucosamine(2-) <-> phosphate + UDP-N-acetyl-3-O-(1-carboxyvinyl)-D-glucosamine in the cytosol. UDP-N-acetylglucosamine 1-carboxyvinyltransferase (EC 2.5.1.7), encoded by g.2143.peg.2754 or g.2143.peg.3597.
- N-acetyl-D-glucosamine 6-phosphate(2-) + H2O -> Acetate + D-Glucosamine 6-phosphate in the cytosol. N-Acetylglucosamine-6-Phosphate Deacetylase (EC 3.5.1.25), encoded by g.2143.peg.2056 or g.2143.peg.2451.
- D-Glucosamine 6-phosphate + H2O -> D-Fructose 6-phosphate + Ammonium in the cytosol. Glucosamine-6-Phosphate Deaminase (EC 3.5.99.6), encoded by g.2143.peg.2926.
- D-Fructose 6-phosphate + L-glutamine -> D-Glucosamine 6-phosphate + L-glutamate in the cytosol. Glutamine-Fructose-6-Phosphate Transaminase (EC 2.6.1.16), encoded by 536233.3.3342.peg.
- N,N-diacetylchitobiose + H2O <-> 2 N-acetyl-D-glucosamine in the cytosol. Hexosaminidase (EC 3.2.1.52), encoded by g.2143.peg.1495.

Genes: g.2143.peg.1923, g.2143.peg.2864, g.2143.peg.2056, g.2143.peg.2451, g.2143.peg.1495, g.2143.peg.1564, g.2143.peg.2811, g.2143.peg.2173, g.2143.peg.2926, 536233.3.3342.peg, g.2143.peg.641, g.2143.peg.2434, g.2143.peg.1646, g.2143.peg.2886, g.2143.peg.2620, g.2143.peg.1305, g.2143.peg.1517, g.2143.peg.2754, g.2143.peg.3597, 536233.3.3502_5_4.peg

Subsystem: Aminosugar metabolism